Cysteine Metabolism in Oligella urethralis
Subsystem of Oligella urethralis UMB0345 21837 8 92 1 (ModelSEED/AGORA2_models), a genome-scale metabolic model of Oligella urethralis. It holds 6 reactions and 10 genes.
The model file names no subsystems; reactions are grouped by the subsystem or pathway that their identifiers have in BiGG, VMH, KEGG or MetaCyc, so a group may be only a fragment of its pathway.

- L-cysteinylglycine + Water -> L-cysteine + Glycine in the cytoplasm. Alanyl Aminopeptidase (Cys-Gly) (EC 3.4.11.1, 3.4.11.2, 3.4.11.23, 3.4.13.-, 3.4.13.18), encoded by CJ230_RS04670 or CJ230_RS02010 or CJ230_RS07740 or CJ230_RS05325 or CJ230_RS05325.
- L-cysteine + Water -> Hydrogen sulfide + Ammonium + Pyruvate in the cytoplasm. Cysteine Desulfhydrase (EC 4.4.1.1), encoded by CJ230_RS00065.
- O-Acetyl-L-serine + Hydrogen sulfide -> Acetate + L-cysteine + proton in the cytoplasm. cysteine synthase (EC 2.5.1.47), encoded by CJ230_RS06645.
- 3 Water + Hydrogen sulfide + 3 Nicotinamide adenine dinucleotide phosphate <-> 5 proton + 3 Nicotinamide adenine dinucleotide phosphate - reduced + Sulfite in the cytoplasm. sulfite reductase (NADPH2) (EC 1.8.2.2), encoded by CJ230_RS09390 and CJ230_RS09385.
- Water + adenosine 3,5-bismonophosphate(4-) -> AMP + hydrogenphosphate in the cytoplasm. 3, 5-Bisphosphate Nucleotidase (EC 3.1.3.7, 3.1.3.97), no gene assigned.
- ATP + GTP + Water + sulfate -> 5-adenylyl sulfate(2-) + GDP + hydrogenphosphate + Diphosphate in the cytoplasm. Sulfate adenyltransferase (EC 2.7.7.4), encoded by CJ230_RS09395 and CJ230_RS09400.

Genes: CJ230_RS04670, CJ230_RS02010, CJ230_RS07740, CJ230_RS05325, CJ230_RS00065, CJ230_RS06645, CJ230_RS09395, CJ230_RS09400, CJ230_RS09390, CJ230_RS09385